A KEGG organism pathway
Organism: Coccidioides posadasii (Eukaryotes > Fungi > Ascomycetes > Eurotiomycetes) (part 2 of 3)
Derived from the reference map by orthology, which does not show that the pathway is active here.

## Reaction sequence 20
Step 3: New starting compound: L-Ornithine => N5-Hydroxy-L-ornithine. L-Ornithine + NADH + H+ + Oxygen <=> N5-Hydroxy-L-ornithine + NAD+ + H2O (R10790, EC 1.14.13.196). Catalysed by L-ornithine N5-monooxygenase: SID1, D8B26_002206, CPC735_050030, CPC735_054050. Alternatively: Reaction R10789 (SID1, D8B26_002206, CPC735_050030, CPC735_054050), as in step 1 of reaction sequence 12.
Step 4: Anhydromevalonyl-CoA + N5-Hydroxy-L-ornithine => N5-Anhydromevalonyl-N5-hydroxy-L-ornithine. N5-Hydroxy-L-ornithine + Anhydromevalonyl-CoA <=> N5-Anhydromevalonyl-N5-hydroxy-L-ornithine + CoA (R13753, EC 2.3.1.-). Catalysed by N5-hydroxy-L-ornithine N5-transacylase: SID3 (9691246), D8B26_005962 (9695560), CPC735_032560, CPC735_050010.
Step 5: N5-Anhydromevalonyl-N5-hydroxy-L-ornithine => Fusarinine C. 3 N5-Anhydromevalonyl-N5-hydroxy-L-ornithine <=> Fusarinine C (R13754). Catalysed by fusarinine C synthase: NPS1 (9691251), CPC735_050060.

## Reaction sequence 21 (genes listed for only part of it)
Step 1: Lycopene <=> 3,4-Dehydrolycopene. Reaction R07518. No gene is listed for this step.
Step 2: 3,4-Dehydrolycopene <=> Torulene. Reaction R10508. No gene is listed for this step.
Step 3: Torulene <=> 4'-Apo-beta,psi-caroten-4'-al. Torulene + Oxygen <=> 4'-Apo-beta,psi-caroten-4'-al + 3-Methyl-2-butenal (R09782, EC 1.13.11.59). Catalysed by torulene dioxygenase: D8B26_002492 (9697408), CPC735_000140.
Step 4: 4'-Apo-beta,psi-caroten-4'-al <=> Neurosporaxanthin. 4'-Apo-beta,psi-caroten-4'-al + NAD+ + H2O <=> Neurosporaxanthin + NADH + H+ (R09783, EC 1.2.1.82). Catalysed by beta-apo-4'-carotenal oxygenase: D8B26_005453 (9691937), CPC735_056920.

## Further reactions
Cycloartenol <=> 24-Methylidenecycloartanol. Cycloartenol + S-Adenosyl-L-methionine <=> 24-Methylidenecycloartanol + S-Adenosyl-L-homocysteine (R07481, EC 2.1.1.41). Catalysed by sterol 24-C-methyltransferase: ERG6_1, CPC735_061140.
Obtusifoliol <=> 4alpha-Methyl-5alpha-ergosta-8,14,24(28)-trien-3beta-ol. Obtusifoliol + 3 [Reduced NADPH---hemoprotein reductase] + 3 Oxygen <=> 4alpha-Methyl-5alpha-ergosta-8,14,24(28)-trien-3beta-ol + Formate + 3 [Oxidized NADPH---hemoprotein reductase] + 4 H2O (R05731, EC 1.14.14.154). Catalysed by sterol 14alpha-demethylase: ERG11_1, ERG11_2, CPC735_044410, CPC735_056710.
4alpha-Methyl-5alpha-ergosta-8,14,24(28)-trien-3beta-ol <=> 4alpha-Methylfecosterol. 4alpha-Methyl-5alpha-ergosta-8,14,24(28)-trien-3beta-ol + NADPH + H+ <=> 4alpha-Methylfecosterol + NADP+ (R07483, EC 1.3.1.70). Catalysed by Delta14-sterol reductase: ERG24_2, ERG24_1, CPC735_004500, CPC735_038000.
4alpha-Methylfecosterol <=> 24-Methylenelophenol (R07484, EC 5.3.3.5). Catalysed by cholestenol Delta-isomerase: D8B26_002810 (9694397), CPC735_009450.
Delta7-Avenasterol <=> 5-Dehydroavenasterol. Delta7-Avenasterol + 2 Ferrocytochrome b5 + Oxygen + 2 H+ <=> 5-Dehydroavenasterol + 2 Ferricytochrome b5 + 2 H2O (R07486, EC 1.14.19.20). Catalysed by Delta7-sterol 5-desaturase: ERG3, D8B26_007167, CPC735_012260, CPC735_037410.
Isofucosterol <=> beta-Sitosterol. Isofucosterol + NADPH + H+ <=> beta-Sitosterol + NADP+ (R07488, EC 1.3.1.-). Catalysed by Delta24-sterol reductase: D8B26_001322 (9690854), CPC735_046090.
24-Methylenecholesterol <=> Campesterol. 24-Methylenecholesterol + NADPH + H+ <=> Campesterol + NADP+ (R07493, EC 1.3.1.-). Catalysed by Delta24-sterol reductase: D8B26_001322, CPC735_046090.
Malonyl-CoA <=> Norsolorinic acid anthrone. 7 Malonyl-CoA + Hexanoyl-[acp] <=> 7 CoA + Norsolorinic acid anthrone + Acyl-carrier protein + 7 CO2 + 2 H2O (R10239, EC 2.3.1.221). Catalysed by noranthrone synthase: D8B26_004685 (9695991), CPC735_062240.
1'-Hydroxyversicolorone <=> Versiconal hemiacetal acetate. 1'-Hydroxyversicolorone + NADPH + H+ + Oxygen <=> Versiconal hemiacetal acetate + NADP+ + H2O (R10477). Catalysed by hydroxyversicolorone monooxygenase: D8B26_007166 (9697547), CPC735_012250.
OPC8-CoA <=> trans-2-Enoyl-OPC8-CoA. OPC8-CoA + FAD <=> trans-2-Enoyl-OPC8-CoA + FADH2 (R07888, EC 1.3.3.6). Catalysed by acyl-CoA oxidase: D8B26_001348 (9690878), D8B26_001350 (9690879), POX1 (9695738), CPC735_034340, CPC735_046330, CPC735_046340.
3-Oxo-OPC8-CoA <=> OPC6-CoA. OPC6-CoA + Acetyl-CoA <=> CoA + 3-Oxo-OPC8-CoA (R07891, EC 2.3.1.16). Catalysed by acetyl-CoA acyltransferase 1: POT1, D8B26_005955, D8B26_003758, CPC735_032630, CPC735_049210, CPC735_073470.
OPC6-CoA <=> trans-2-Enoyl-OPC6-CoA. OPC6-CoA + FAD <=> trans-2-Enoyl-OPC6-CoA + FADH2 (R07892, EC 1.3.3.6). Catalysed by acyl-CoA oxidase: D8B26_001348, D8B26_001350, POX1, CPC735_034340, CPC735_046330, CPC735_046340.
3-Oxo-OPC6-CoA <=> OPC4-CoA. OPC4-CoA + Acetyl-CoA <=> CoA + 3-Oxo-OPC6-CoA (R07895, EC 2.3.1.16). Catalysed by acetyl-CoA acyltransferase 1: POT1, D8B26_005955, D8B26_003758, CPC735_032630, CPC735_049210, CPC735_073470.
OPC4-CoA <=> trans-2-Enoyl-OPC4-CoA. OPC4-CoA + FAD <=> trans-2-Enoyl-OPC4-CoA + FADH2 (R07896, EC 1.3.3.6). Catalysed by acyl-CoA oxidase: D8B26_001348, D8B26_001350, POX1, CPC735_034340, CPC735_046330, CPC735_046340.
3-Oxo-OPC4-CoA <=> (+)-7-Isojasmonic acid CoA. (+)-7-Isojasmonic acid CoA + Acetyl-CoA <=> CoA + 3-Oxo-OPC4-CoA (R07899, EC 2.3.1.16). Catalysed by acetyl-CoA acyltransferase 1: POT1, D8B26_005955, D8B26_003758, CPC735_032630, CPC735_049210, CPC735_073470.
4-Coumarate <=> p-Coumaroyl-CoA. ATP + 4-Coumarate + CoA <=> AMP + Diphosphate + p-Coumaroyl-CoA (R01616, EC 6.2.1.12). Catalysed by 4-coumarate--CoA ligase: D8B26_005441 (9691948), D8B26_002916 (9694311), D8B26_002758 (9694441), D8B26_005986 (9695537), D8B26_000990 (9696374), D8B26_007354 (9697708), CPC735_008560, CPC735_009900, CPC735_013860, CPC735_032330, CPC735_039990, CPC735_057030.
ent-Kaurene <=> Kaur-16-en-18-ol. ent-Kaurene + [Reduced NADPH---hemoprotein reductase] + Oxygen <=> Kaur-16-en-18-ol + [Oxidized NADPH---hemoprotein reductase] + H2O (R06291, EC 1.14.14.86). Catalysed by ent-kaurene oxidase: D8B26_005570 (9694506), CPC735_010550.
Kaur-16-en-18-ol <=> Kaur-16-en-18-al. Kaur-16-en-18-ol + [Reduced NADPH---hemoprotein reductase] + Oxygen <=> Kaur-16-en-18-al + [Oxidized NADPH---hemoprotein reductase] + 2 H2O (R06292, EC 1.14.14.86). Catalysed by ent-kaurene oxidase: D8B26_005570, CPC735_010550.
Kaur-16-en-18-al <=> Kaur-16-en-18-oic acid. Kaur-16-en-18-al + [Reduced NADPH---hemoprotein reductase] + Oxygen <=> Kaur-16-en-18-oic acid + [Oxidized NADPH---hemoprotein reductase] + H2O (R06293, EC 1.14.14.86). Catalysed by ent-kaurene oxidase: D8B26_005570, CPC735_010550.
4-Hydroxybenzoate + all-trans-Polyprenyl diphosphate <=> 4-Hydroxy-3-polyprenylbenzoate. all-trans-Polyprenyl diphosphate + 4-Hydroxybenzoate <=> 4-Hydroxy-3-polyprenylbenzoate + Diphosphate (R05000, EC 2.5.1.39). Catalysed by 4-hydroxybenzoate polyprenyltransferase: COQ2 (9693663), CPC735_002020.
2-Methoxy-6-all-trans-polyprenyl-1,4-benzoquinol <=> 5-Methoxy-2-methyl-3-(all-trans-polyprenyl)benzene-1,4-diol. S-Adenosyl-L-methionine + 2-Methoxy-6-all-trans-polyprenyl-1,4-benzoquinol <=> S-Adenosyl-L-homocysteine + 5-Methoxy-2-methyl-3-(all-trans-polyprenyl)benzene-1,4-diol (R09737, EC 2.1.1.201). Catalysed by 2-methoxy-6-polyprenyl-1,4-benzoquinol methylase: COQ5 (9691310), CPC735_050650.
5-Methoxy-2-methyl-3-(all-trans-polyprenyl)benzene-1,4-diol <=> 3-Demethylubiquinol. 5-Methoxy-2-methyl-3-(all-trans-polyprenyl)benzene-1,4-diol + Reduced acceptor + Oxygen <=> 3-Demethylubiquinol + Acceptor + H2O (R12067, EC 1.14.99.60). Catalysed by 3-demethoxyubiquinol 3-hydroxylase: CPC735_067170.
3,4-Dihydroxy-L-phenylalanine <=> 4,5-seco-Dopa. 3,4-Dihydroxy-L-phenylalanine + Oxygen <=> 4,5-seco-Dopa (R08836, EC 1.13.11.-). Catalysed by 4,5-DOPA dioxygenase extradiol: D8B26_007178 (9697558).
D-Fructose 6-phosphate <=> D-Mannose 6-phosphate. D-Mannose 6-phosphate <=> D-Fructose 6-phosphate (R00772, EC 5.3.1.8). Catalysed by mannose-6-phosphate isomerase: PMI1 (9694802), CPC735_024980.
D-Mannose 6-phosphate <=> D-Mannose 1-phosphate (R01818, EC 5.4.2.8). Catalysed by phosphomannomutase: SEC53 (9692409), CPC735_000940.
D-Mannose 1-phosphate <=> GDP-mannose. GTP + D-Mannose 1-phosphate <=> Diphosphate + GDP-mannose (R00885, EC 2.7.7.13). Catalysed by mannose-1-phosphate guanylyltransferase: PSA2 (9691351), CPC735_048900, CPC735_051060.
L-Methionine <=> S-Adenosyl-L-methionine. Orthophosphate + Diphosphate + S-Adenosyl-L-methionine <=> ATP + L-Methionine + H2O (R00177, EC 2.5.1.6). Catalysed by S-adenosylmethionine synthetase: SAM2 (9692448), D8B26_006312 (9695239), CPC735_014270, CPC735_029350.
L-Tryptophan <=> Tryptamine. L-Tryptophan <=> Tryptamine + CO2 (R00685, EC 4.1.1.105, 4.1.1.28). Catalysed by aromatic-L-amino-acid/L-tryptophan decarboxylase: D8B26_004567 (9695889), CPC735_061220.
Amylose <=> Starch (R02110, EC 2.4.1.18). Catalysed by 1,4-alpha-glucan branching enzyme: GLC3 (9695110), CPC735_028060.
L-Arogenate <=> L-Phenylalanine. L-Arogenate <=> L-Phenylalanine + H2O + CO2 (R00691, EC 4.2.1.51). Catalysed by prephenate dehydratase: PHA2, CPC735_028790.
O-Acetyl-L-serine + Hydrogen sulfide <=> L-Cysteine. O-Acetyl-L-serine + Hydrogen sulfide <=> L-Cysteine + Acetate (R00897, EC 2.5.1.47). Catalysed by cysteine synthase: CYS17 (9695233), D8B26_003676 (9697380), CPC735_029290, CPC735_074230; O-acetylhomoserine/O-acetylserine sulfhydrylase: MET17_1 (9695132), CPC735_028280.
L-Histidine => Hercynine. L-Histidine + 3 S-Adenosyl-L-methionine + H+ <=> Hercynine + 3 S-Adenosyl-L-homocysteine (R01169, EC 2.1.1.44). Catalysed by L-histidine Nalpha-methyltransferase / hercynylcysteine S-oxide synthase: D8B26_005132 (9692151), CPC735_059060.
24-Methylenecholesterol <=> 24-epi-Campesterol. 24-Methylenecholesterol + NADPH + H+ <=> 24-epi-Campesterol + NADP+ (R11096, EC 1.3.1.-). Catalysed by Delta24-sterol reductase: D8B26_001322, CPC735_046090.
trans,trans-Farnesyl diphosphate <=> ditrans,polycis-Polyprenyl diphosphate. trans,trans-Farnesyl diphosphate + n Isopentenyl diphosphate <=> ditrans,polycis-Polyprenyl diphosphate + n Diphosphate (R05556, EC 2.5.1.87). Catalysed by ditrans,polycis-polyprenyl diphosphate synthase: RER2 (9691149), CPC735_049040; dehydrodolichyl diphosphate syntase complex subunit NUS1: D8B26_001017 (9696347), CPC735_039720.
trans,trans-Farnesyl diphosphate <=> all-trans-Hexaprenyl diphosphate. trans,trans-Farnesyl diphosphate + 3 Isopentenyl diphosphate <=> all-trans-Hexaprenyl diphosphate + 3 Diphosphate (R09245, EC 2.5.1.83). Catalysed by hexaprenyl diphosphate synthase: CPC735_057400.
trans,trans-Farnesyl diphosphate <=> S-Farnesyl protein. trans,trans-Farnesyl diphosphate + Protein-cysteine <=> S-Farnesyl protein + Diphosphate (R09844, EC 2.5.1.58). Catalysed by protein farnesyltransferase subunit beta: RAM1 (9691921), CPC735_056760; protein farnesyltransferase/geranylgeranyltransferase type-1 subunit alpha: RAM2 (9692953), CPC735_019440.
S-Farnesyl protein <=> Protein C-terminal S-farnesyl-L-cysteine. S-Farnesyl protein + H2O <=> Protein C-terminal S-farnesyl-L-cysteine + Peptide (R09845, EC 3.4.24.84). Catalysed by STE24 endopeptidase: D8B26_007921 (9692911), CPC735_018990; intramembrane prenyl-peptidase: D8B26_000739 (9696639), CPC735_037050.
Protein C-terminal S-farnesyl-L-cysteine <=> Protein C-terminal S-farnesyl-L-cysteine methyl ester. S-Adenosyl-L-methionine + Protein C-terminal S-farnesyl-L-cysteine <=> S-Adenosyl-L-homocysteine + Protein C-terminal S-farnesyl-L-cysteine methyl ester (R04496, EC 2.1.1.100). Catalysed by protein-S-isoprenylcysteine O-methyltransferase: D8B26_002269 (9691704), CPC735_054590.
Farnesylcysteine <=> 2-trans,6-trans-Farnesal. Farnesylcysteine + Oxygen + H2O <=> 2-trans,6-trans-Farnesal + L-Cysteine + Hydrogen peroxide (R09562, EC 1.8.3.5, 1.8.3.6). Catalysed by prenylcysteine oxidase / farnesylcysteine lyase: D8B26_001353 (9690882), CPC735_046370.
Lanosterol <=> 4,4-Dimethyl-5alpha-cholesta-8,14,24-trien-3beta-ol. Lanosterol + 6 Reduced ferredoxin + 6 H+ + 3 Oxygen <=> 4,4-Dimethyl-5alpha-cholesta-8,14,24-trien-3beta-ol + Formate + 6 Oxidized ferredoxin + 4 H2O (R12323, EC 1.14.15.36). Catalysed by sterol 14alpha-demethylase: ERG11_1, ERG11_2, CPC735_044410, CPC735_056710.
Zymosterol <=> 5alpha-Cholest-8-en-3beta-ol. Zymosterol + NADPH + H+ <=> 5alpha-Cholest-8-en-3beta-ol + NADP+ (R07498, EC 1.3.1.72). Catalysed by Delta24-sterol reductase: D8B26_001322, CPC735_046090.
Acetyl-CoA + Oxaloacetate <=> Citrate. ATP + Citrate + CoA <=> ADP + Orthophosphate + Acetyl-CoA + Oxaloacetate (R00352, EC 2.3.3.8). Catalysed by ATP citrate (pro-S)-lyase: ACL2 (9694651), ACL1 (9694652), CPC735_023470, CPC735_023480.
Acetyl-CoA <=> Malonyl-CoA. ATP + Acetyl-CoA + HCO3- <=> ADP + Orthophosphate + Malonyl-CoA (R00742, EC 6.4.1.2). Catalysed by acetyl-CoA carboxylase / biotin carboxylase 1: ACC1 (9691727), CPC735_054820.
Acetaldehyde <=> Acetate. Acetaldehyde + NAD+ + H2O <=> Acetate + NADH + H+ (R00710, EC 1.2.1.3). Catalysed by aldehyde dehydrogenase (NAD+): ALD5 (9694580), D8B26_002680 (9694689), ALD2 (9696152), CPC735_022760, CPC735_023850, CPC735_063850.
Acetate <=> Acetyl-CoA. ATP + Acetate + CoA <=> AMP + Diphosphate + Acetyl-CoA (R00235, EC 6.2.1.1). Catalysed by acetyl-CoA synthetase: ACS1 (9691182), CPC735_049370.
Propanoyl-CoA + Acetyl-CoA <=> 2-Methylacetoacetyl-CoA. Propanoyl-CoA + Acetyl-CoA <=> CoA + 2-Methylacetoacetyl-CoA (R00927, EC 2.3.1.16). Catalysed by acetyl-CoA acyltransferase 1: POT1, D8B26_005955, D8B26_003758, CPC735_032630, CPC735_049210, CPC735_073470.
cis-beta-D-Glucosyl-2-hydroxycinnamate <=> cis-2-Hydroxycinnamate. cis-beta-D-Glucosyl-2-hydroxycinnamate + H2O <=> cis-2-Hydroxycinnamate + D-Glucose (R04998, EC 3.2.1.21). Catalysed by beta-glucosidase: D8B26_001819 (9691302), D8B26_003357 (9693913), D8B26_007165 (9697546), CPC735_004560, CPC735_012240, CPC735_050570.
trans-Cinnamate <=> Cinnamoyl-CoA. ATP + trans-Cinnamate + CoA <=> AMP + Diphosphate + Cinnamoyl-CoA (R02255, EC 6.2.1.12). Catalysed by 4-coumarate--CoA ligase: D8B26_005441, D8B26_002916, D8B26_002758, D8B26_005986, D8B26_000990, D8B26_007354, CPC735_008560, CPC735_009900, CPC735_013860, CPC735_032330, CPC735_039990, CPC735_057030.
Very-long-chain acyl-CoA + Malonyl-CoA <=> Very-long-chain 3-oxoacyl-CoA. Very-long-chain acyl-CoA + Malonyl-CoA <=> Very-long-chain 3-oxoacyl-CoA + CO2 + CoA (R10825, EC 2.3.1.199). Catalysed by fatty acid elongase 2: D8B26_006281 (9695269), CPC735_029650.
Malonyl-CoA <=> Dodecanoyl-[acyl-carrier protein]. Malonyl-CoA + Acetyl-CoA <=> Dodecanoyl-[acyl-carrier protein] (R11671). Catalysed by 3-oxoacyl-[acyl-carrier protein] reductase: D8B26_003123 (9694121), D8B26_002775 (9694427), CPC735_006650, CPC735_009750.
4-Hydroxybenzoate + all-trans-Nonaprenyl diphosphate <=> 3-Nonaprenyl-4-hydroxybenzoate. all-trans-Nonaprenyl diphosphate + 4-Hydroxybenzoate <=> Diphosphate + 3-Nonaprenyl-4-hydroxybenzoate (R07273, EC 2.5.1.39). Catalysed by 4-hydroxybenzoate polyprenyltransferase: COQ2, CPC735_002020.
L-Aspartate <=> Oxaloacetate. L-Aspartate + 2-Oxoglutarate <=> Oxaloacetate + L-Glutamate (R00355, EC 2.6.1.1). Catalysed by aspartate aminotransferase, cytoplasmic: D8B26_002061, AAT2, CPC735_041480, CPC735_052740; aspartate aminotransferase, mitochondrial: AAT1, CPC735_049890.
Oxaloacetate <=> Phosphoenolpyruvate. ATP + Oxaloacetate <=> ADP + Phosphoenolpyruvate + CO2 (R00341, EC 4.1.1.49). Catalysed by phosphoenolpyruvate carboxykinase (ATP): PCK1 (9691380), CPC735_051350.
Pyruvate <=> Phosphoenolpyruvate. ATP + Pyruvate <=> ADP + Phosphoenolpyruvate (R00200, EC 2.7.1.40). Catalysed by pyruvate kinase: PYK1 (9690656), CPC735_020700.
Pyruvate <=> Acetyl-CoA. Pyruvate + CoA + NAD+ <=> Acetyl-CoA + CO2 + NADH + H+ (R00209, EC 1.2.1.104). Catalysed by pyruvate dehydrogenase E1 component subunit alpha: PDA1 (9696447), CPC735_040720; pyruvate dehydrogenase E1 component subunit beta: PDB1 (9695905), CPC735_061380; dihydrolipoyl dehydrogenase: LPD1, CPC735_066840; pyruvate dehydrogenase E2 component (dihydrolipoyllysine-residue acetyltransferase): LAT1 (9693135), CPC735_066070.
Caffeate <=> Caffeoyl-CoA. ATP + Caffeate + CoA <=> AMP + Diphosphate + Caffeoyl-CoA (R01943, EC 6.2.1.12). Catalysed by 4-coumarate--CoA ligase: D8B26_005441, D8B26_002916, D8B26_002758, D8B26_005986, D8B26_000990, D8B26_007354, CPC735_008560, CPC735_009900, CPC735_013860, CPC735_032330, CPC735_039990, CPC735_057030.
Ferulate <=> Feruloyl-CoA. ATP + Ferulate + CoA <=> AMP + Diphosphate + Feruloyl-CoA (R02194, EC 6.2.1.12). Catalysed by 4-coumarate--CoA ligase: D8B26_005441, D8B26_002916, D8B26_002758, D8B26_005986, D8B26_000990, D8B26_007354, CPC735_008560, CPC735_009900, CPC735_013860, CPC735_032330, CPC735_039990, CPC735_057030.
Sinapate <=> Sinapoyl-CoA. ATP + Sinapate + CoA <=> AMP + Diphosphate + Sinapoyl-CoA (R02221, EC 6.2.1.12). Catalysed by 4-coumarate--CoA ligase: D8B26_005441, D8B26_002916, D8B26_002758, D8B26_005986, D8B26_000990, D8B26_007354, CPC735_008560, CPC735_009900, CPC735_013860, CPC735_032330, CPC735_039990, CPC735_057030.
5-Hydroxyferulic acid <=> 5-Hydroxyferuloyl-CoA. 5-Hydroxyferulic acid + CoA + ATP <=> 5-Hydroxyferuloyl-CoA + AMP + Diphosphate (R06583, EC 6.2.1.12). Catalysed by 4-coumarate--CoA ligase: D8B26_005441, D8B26_002916, D8B26_002758, D8B26_005986, D8B26_000990, D8B26_007354, CPC735_008560, CPC735_009900, CPC735_013860, CPC735_032330, CPC735_039990, CPC735_057030.
3,4-Dihydroxy-L-phenylalanine <=> Dopamine. 3,4-Dihydroxy-L-phenylalanine <=> Dopamine + CO2 (R02080, EC 4.1.1.28). Catalysed by aromatic-L-amino-acid/L-tryptophan decarboxylase: D8B26_004567, CPC735_061220.
Dopamine <=> 3,4-Dihydroxyphenylacetaldehyde. Dopamine + H2O + Oxygen <=> 3,4-Dihydroxyphenylacetaldehyde + Ammonia + Hydrogen peroxide (R04300, EC 1.4.3.21). Catalysed by primary-amine oxidase: D8B26_001536 (9691045), D8B26_005087 (9692193), D8B26_003276 (9693988), CAO1 (9694973), D8B26_005949 (9695573), CPC735_005320, CPC735_026690, CPC735_032690, CPC735_048000, CPC735_059480.
L-Tyrosine <=> 3,4-Dihydroxy-L-phenylalanine. L-Tyrosine + Oxygen <=> 3,4-Dihydroxy-L-phenylalanine + H2O (R00731, EC 1.14.18.1). Catalysed by tyrosinase: D8B26_006956 (9692343), D8B26_007850 (9692851), D8B26_008230 (9693535), CPC735_001120, CPC735_018390, CPC735_043510.
L-Tyrosine <=> 3-(4-Hydroxyphenyl)pyruvate. L-Tyrosine + 2-Oxoglutarate <=> 3-(4-Hydroxyphenyl)pyruvate + L-Glutamate (R00734, EC 2.6.1.1, 2.6.1.5, 2.6.1.57, 2.6.1.9). Catalysed by histidinol-phosphate aminotransferase: HIS5, CPC735_008470; aromatic amino acid aminotransferase I / 2-aminoadipate transaminase: ARO8_1, CPC735_071790; aspartate aminotransferase, cytoplasmic: D8B26_002061, AAT2, CPC735_041480, CPC735_052740; aspartate aminotransferase, mitochondrial: AAT1, CPC735_049890.
L-Tyrosine <=> Tyramine. L-Tyrosine <=> Tyramine + CO2 (R00736, EC 4.1.1.28). Catalysed by aromatic-L-amino-acid/L-tryptophan decarboxylase: D8B26_004567, CPC735_061220.
Tyramine <=> Dopamine. Tyramine + Oxygen + NADH + H+ <=> Dopamine + NAD+ + H2O (R02383, EC 1.14.18.1). Catalysed by tyrosinase: D8B26_006956, D8B26_007850, D8B26_008230, CPC735_001120, CPC735_018390, CPC735_043510.
Geranylgeranyl diphosphate <=> all-trans-Hexaprenyl diphosphate. Geranylgeranyl diphosphate + 2 Isopentenyl diphosphate <=> all-trans-Hexaprenyl diphosphate + 2 Diphosphate (R09246, EC 2.5.1.82). Catalysed by hexaprenyl diphosphate synthase: CPC735_057400.
Dimethylallyl diphosphate <=> tRNA containing 6-isopentenyladenosine. Dimethylallyl diphosphate + tRNA adenine <=> Diphosphate + tRNA containing 6-isopentenyladenosine (R01122, EC 2.5.1.75). Catalysed by tRNA dimethylallyltransferase: D8B26_000772 (9696667), CPC735_037330.
Menaquinone <=> Menaquinol. Menaquinone + H+ + NADH <=> Menaquinol + NAD+ (R02964, EC 1.6.5.2). Catalysed by NAD(P)H dehydrogenase (quinone): ALTA7 (9697034), CPC735_070770.
Phylloquinol <=> Phylloquinone. Phylloquinone + NADH + H+ <=> Phylloquinol + NAD+ (R03816, EC 1.6.5.2). Catalysed by NAD(P)H dehydrogenase (quinone): ALTA7, CPC735_070770.
Roquefortine D <=> Roquefortine C (R12440, EC 1.-.-.-). Catalysed by gliotoxin/aspirochlorine/mycotoxins biosynthesis cytochrome P450 monooxygenase: CPC735_031520.
Histidyltryptophyldiketopiperazine <=> Dehydrohistidyltryptophyldiketopiperazine (R12438, EC 1.-.-.-). Catalysed by gliotoxin/aspirochlorine/mycotoxins biosynthesis cytochrome P450 monooxygenase: CPC735_031520.
L-Glutamate <=> 2-Oxoglutarate. 2 L-Glutamate + NAD+ <=> L-Glutamine + 2-Oxoglutarate + NADH + H+ (R00093, EC 1.4.1.14). Catalysed by glutamate synthase (NADH): GLT1 (9696482), CPC735_041070.
2-Oxoglutarate <=> (R)-2-Hydroxybutane-1,2,4-tricarboxylate. Acetyl-CoA + H2O + 2-Oxoglutarate <=> (R)-2-Hydroxybutane-1,2,4-tricarboxylate + CoA (R00271, EC 2.3.3.14). Catalysed by homocitrate synthase: LYS1_2 (9692533), CPC735_015150.
(R)-2-Hydroxybutane-1,2,4-tricarboxylate <=> (Z)-But-1-ene-1,2,4-tricarboxylate. (R)-2-Hydroxybutane-1,2,4-tricarboxylate <=> (Z)-But-1-ene-1,2,4-tricarboxylate + H2O (R03444, EC 4.2.1.-). Catalysed by homoaconitase: ACO2 (9693824), CPC735_003650.
2-Oxoglutarate <=> Succinyl-CoA. 2-Oxoglutarate + CoA + NAD+ <=> Succinyl-CoA + CO2 + NADH + H+ (R08549, EC 1.2.1.105). Catalysed by 2-oxoglutarate dehydrogenase E1 component: KGD1 (9691122), CPC735_048770; dihydrolipoyl dehydrogenase: LPD1, CPC735_066840; 2-oxoglutarate dehydrogenase E2 component (dihydrolipoamide succinyltransferase): KGD2 (9696492), CPC735_038230.
L-Glutamate <=> L-Glutamyl 5-phosphate. ATP + L-Glutamate <=> ADP + L-Glutamyl 5-phosphate (R00239, EC 2.7.2.11). Catalysed by glutamate 5-kinase: D8B26_002193 (9691639), CPC735_053940.
L-Glutamate <=> N-Acetyl-L-glutamate. Acetyl-CoA + L-Glutamate <=> CoA + N-Acetyl-L-glutamate (R00259, EC 2.3.1.1). Catalysed by amino-acid N-acetyltransferase: ARG2 (9690509), CPC735_021930; glutamate N-acetyltransferase / amino-acid N-acetyltransferase: CPC735_027380.
N-Acetyl-L-glutamate <=> N-Acetyl-L-glutamate 5-phosphate. ATP + N-Acetyl-L-glutamate <=> ADP + N-Acetyl-L-glutamate 5-phosphate (R02649, EC 2.7.2.8). Catalysed by N-acetyl-gamma-glutamyl-phosphate reductase / acetylglutamate kinase: ARG6 (9697536), CPC735_012140.
Uroporphyrinogen I <=> Coproporphyrinogen I. Uroporphyrinogen I <=> Coproporphyrinogen I + 4 CO2 (R04972, EC 4.1.1.37). Catalysed by uroporphyrinogen decarboxylase: HEM12, CPC735_069850.
Coproporphyrinogen III <=> Coproporphyrin III. Coproporphyrinogen III + 3 Oxygen <=> Coproporphyrin III + 3 Hydrogen peroxide (R04178, EC 1.3.3.15). Catalysed by protoporphyrinogen/coproporphyrinogen III oxidase: HEM14, CPC735_052650.
Heme <=> Heme O. Heme + H2O + trans,trans-Farnesyl diphosphate <=> Heme O + Diphosphate (R07411, EC 2.5.1.141). Catalysed by heme o synthase: COX10 (9696136), CPC735_063690.
Heme O <=> Heme A. Heme O + H2O + 2 Acceptor <=> Heme A + 2 Reduced acceptor (R07412, EC 1.17.99.9). Catalysed by heme a synthase: COX15 (9691347), CPC735_051020.
3-Phospho-D-glycerate <=> 3-Phospho-D-glyceroyl phosphate. ATP + 3-Phospho-D-glycerate <=> ADP + 3-Phospho-D-glyceroyl phosphate (R01512, EC 2.7.2.3). Catalysed by phosphoglycerate kinase: PGK1 (9697721), CPC735_014000.
3-Phospho-D-glycerate <=> 3-Phosphonooxypyruvate. 3-Phospho-D-glycerate + NAD+ <=> 3-Phosphonooxypyruvate + NADH + H+ (R01513, EC 1.1.1.95). Catalysed by D-3-phosphoglycerate dehydrogenase / 2-oxoglutarate reductase: D8B26_001930 (9691400), SER33 (9695168), CPC735_028640, CPC735_051550.
L-Serine <=> Pyruvate. L-Serine <=> Pyruvate + Ammonia (R00220, EC 4.3.1.17, 4.3.1.19). Catalysed by threonine dehydratase: D8B26_000021 (9693286), D8B26_004812 (9696104), CPC735_063370, CPC735_067580; L-serine/L-threonine ammonia-lyase: D8B26_007971 (9692952), CPC735_019430.
L-Serine <=> O-Phospho-L-serine. O-Phospho-L-serine + H2O <=> L-Serine + Orthophosphate (R00582, EC 3.1.3.3). Catalysed by phosphoserine phosphatase: D8B26_005294 (9692007), CPC735_057620.
O-Phospho-L-serine <=> 3-Phosphonooxypyruvate. O-Phospho-L-serine + 2-Oxoglutarate <=> 3-Phosphonooxypyruvate + L-Glutamate (R04173, EC 2.6.1.52). Catalysed by phosphoserine aminotransferase: SER1_1 (9696653), CPC735_037190.
L-Serine <=> L-Cysteine. L-Serine + Hydrogen sulfide <=> L-Cysteine + H2O (R00891, EC 4.2.1.22). Catalysed by cystathionine beta-synthase: CYS4 (9691636), CPC735_026540, CPC735_053910, CPC735_067650.
L-Serine <=> L-Cystathionine. L-Serine + L-Homocysteine <=> L-Cystathionine + H2O (R01290, EC 4.2.1.22). Catalysed by cystathionine beta-synthase: CYS4, CPC735_026540, CPC735_053910, CPC735_067650.
L-Cystathionine <=> L-Cysteine. L-Cystathionine + H2O <=> L-Cysteine + Ammonia + 2-Oxobutanoate (R01001, EC 4.4.1.1). Catalysed by cystathionine gamma-lyase: CYS3 (9696257), CPC735_038820.
L-Cystathionine <=> L-Homocysteine. L-Cystathionine + H2O <=> L-Homocysteine + Ammonia + Pyruvate (R01286, EC 4.4.1.13). Catalysed by cysteine-S-conjugate beta-lyase: STR3 (9696043), CPC735_062760.
2-Oxo-5-methylthiopentanoic acid <=> Homomethionine. 2-Oxo-5-methylthiopentanoic acid + L-Amino acid <=> Homomethionine + 2-Oxo acid (R08622, EC 2.6.1.-). Catalysed by branched-chain amino acid aminotransferase: BAT1, D8B26_007033, CPC735_002250, CPC735_011210.
L-Homocysteine <=> L-Methionine. 5-Methyltetrahydropteroyltri-L-glutamate + L-Homocysteine <=> Tetrahydropteroyltri-L-glutamate + L-Methionine (R04405, EC 2.1.1.14). Catalysed by 5-methyltetrahydropteroyltriglutamate--homocysteine methyltransferase: MET6 (9693793), CPC735_003340.
L-Homocysteine <=> L-Methionine. S-Methyl-L-methionine + L-Homocysteine <=> 2 L-Methionine (R11063, EC 2.1.1.10). Catalysed by homocysteine S-methyltransferase: D8B26_006135 (9695400), CPC735_030960.
D-Glycerate <=> 2-Phospho-D-glycerate. D-Glycerate + ATP <=> 2-Phospho-D-glycerate + ADP (R08572, EC 2.7.1.165). Catalysed by glycerate 2-kinase: D8B26_005443 (9691946), CPC735_057010.
2-Phospho-D-glycerate <=> Phosphoenolpyruvate. 2-Phospho-D-glycerate <=> Phosphoenolpyruvate + H2O (R00658, EC 4.2.1.11). Catalysed by enolase 1/2/3: D8B26_006962 (9692424), CPC735_001170.
2-Phospho-D-glycerate <=> 3-Phospho-D-glycerate (R01518, EC 5.4.2.12). Catalysed by 2,3-bisphosphoglycerate-independent phosphoglycerate mutase: D8B26_001338 (9690869), CPC735_046240.
Ammonia <=> L-Glutamine. L-Glutamine + H2O <=> L-Glutamate + Ammonia (R00256, EC 6.3.5.5). Catalysed by carbamoyl-phosphate synthase large subunit: CPA2, CPC735_038940; carbamoyl-phosphate synthase small subunit: CPA1, CPC735_026290; carbamoyl-phosphate synthase / aspartate carbamoyltransferase: D8B26_002566, CPC735_022860.
L-Proline <=> (S)-1-Pyrroline-5-carboxylate. L-Proline + NAD+ <=> (S)-1-Pyrroline-5-carboxylate + NADH + H+ (R01248, EC 1.5.1.2). Catalysed by pyrroline-5-carboxylate reductase: PRO3 (9693086), CPC735_065580.
L-Proline <=> (S)-1-Pyrroline-5-carboxylate. L-Proline + NADP+ <=> (S)-1-Pyrroline-5-carboxylate + NADPH + H+ (R01251, EC 1.5.1.2). Catalysed by pyrroline-5-carboxylate reductase: PRO3, CPC735_065580.
L-Proline <=> (S)-1-Pyrroline-5-carboxylate. L-Proline + Quinone <=> (S)-1-Pyrroline-5-carboxylate + Hydroquinone (R01253, EC 1.5.5.2). Catalysed by proline dehydrogenase: CPC735_022720.
ATP + Glycerol <=> ADP + sn-Glycerol 3-phosphate (R00847, EC 2.7.1.30). Catalysed by glycerol kinase: GUT1_1 (9691132), GUT1_2 (9697552), CPC735_012300, CPC735_048870.
Links sn-Glycerol 3-phosphate and Glycerol. sn-Glycerol 3-phosphate + H2O <=> Glycerol + Orthophosphate (R00841, EC 3.1.3.21). Catalysed by glycerol-1-phosphatase: D8B26_007382 (9692443), CPC735_014220.
ATP + Glycerone <=> ADP + Glycerone phosphate (R01011, EC 2.7.1.29). Catalysed by triose/dihydroxyacetone kinase / FAD-AMP lyase (cyclizing): D8B26_007687 (9692703), CPC735_016880.
ADP <=> ATP. ATP + H2O <=> ADP + Orthophosphate (R00086, EC 3.6.1.5). Catalysed by Golgi apyrase: CPC735_055920.
Links 1-Acylglycerol and Glycerol. 1-Acylglycerol + H2O <=> Glycerol + Fatty acid (R01351, EC 3.1.1.23). Catalysed by acylglycerol lipase: D8B26_005493 (9691898), CPC735_056530.
Links D-Glyceraldehyde and D-Glycerate. D-Glyceraldehyde + NAD+ + H2O <=> D-Glycerate + NADH + H+ (R01752, EC 1.2.1.3). Catalysed by aldehyde dehydrogenase (NAD+): ALD5, D8B26_002680, ALD2, CPC735_022760, CPC735_023850, CPC735_063850.
Links Triacylglycerol and 1,2-Diacyl-sn-glycerol. Triacylglycerol + H2O <=> 1,2-Diacyl-sn-glycerol + Fatty acid (R02250, EC 3.1.1.3). Catalysed by TAG lipase / steryl ester hydrolase / phospholipase A2 / LPA acyltransferase: D8B26_004841 (9696130), CPC735_063630; TAG lipase / lysophosphatidylethanolamine acyltransferase: CPC735_034980; lipase ATG15: ATG15 (9697358), CPC735_074010.
1,2-Diacyl-sn-glycerol <=> Phosphatidate. Phosphatidate + H2O <=> 1,2-Diacyl-sn-glycerol + Orthophosphate (R02239, EC 3.1.3.4). Catalysed by phosphatidate phosphatase LPIN: D8B26_002824 (9694385), CPC735_009330; diacylglycerol diphosphate phosphatase / phosphatidate phosphatase: D8B26_001795 (9691281), D8B26_004556 (9695877), CPC735_050360, CPC735_061100.
CDP-diacylglycerol <=> Phosphatidylserine. CDP-diacylglycerol + L-Serine <=> CMP + Phosphatidylserine (R01800, EC 2.7.8.8). Catalysed by CDP-diacylglycerol---serine O-phosphatidyltransferase: CHO1 (9690946), CPC735_047010.
Phosphatidylserine <=> Phosphatidylethanolamine. Phosphatidylserine <=> Phosphatidylethanolamine + CO2 (R02055, EC 4.1.1.65). Catalysed by phosphatidylserine decarboxylase: D8B26_005066 (9692209), D8B26_004952 (9692304), PSD1 (9694489), CPC735_010380, CPC735_059640, CPC735_060590.
Phosphatidylethanolamine <=> Phosphatidate. Phosphatidylethanolamine + H2O <=> Ethanolamine + Phosphatidate (R02051, EC 3.1.4.4). Catalysed by phospholipase D1/2: SPO14 (9690750), D8B26_007859 (9692859), CPC735_018470, CPC735_045050.
Phosphatidate <=> CDP-diacylglycerol. CTP + Phosphatidate <=> Diphosphate + CDP-diacylglycerol (R01799, EC 2.7.7.41). Catalysed by phosphatidate cytidylyltransferase: D8B26_000903 (9696451), CPC735_040760.
Phosphatidylcholine <=> Phosphatidate. Phosphatidylcholine + H2O <=> Phosphatidate + Choline (R01310, EC 3.1.4.4). Catalysed by phospholipase D1/2: SPO14, D8B26_007859, CPC735_018470, CPC735_045050.
Phosphatidate <=> 1-Acyl-sn-glycerol 3-phosphate. Phosphatidate + CoA <=> 1-Acyl-sn-glycerol 3-phosphate + Acyl-CoA (R02241, EC 2.3.1.51). Catalysed by lysophosphatidate acyltransferase: SLC1 (9691721), CPC735_054760; lysophospholipid acyltransferase: ALE1 (9696635), CPC735_037010; TAG lipase / steryl ester hydrolase / phospholipase A2 / LPA acyltransferase: D8B26_004841, CPC735_063630; 1-acylglycerol-3-phosphate O-acyltransferase: D8B26_000146 (9693171), CPC735_066430.
Phosphatidylcholine <=> 1,2-Diacyl-sn-glycerol. Phosphatidylcholine + H2O <=> 1,2-Diacyl-sn-glycerol + Choline phosphate (R01312, EC 3.1.4.3). Catalysed by phospholipase C: D8B26_005428 (9691960), CPC735_057150.
Links 1,2-Diacyl-sn-glycerol and Triacylglycerol. Phospholipid + 1,2-Diacyl-sn-glycerol <=> Lysophospholipid + Triacylglycerol (R05333, EC 2.3.1.158). Catalysed by phospholipid:diacylglycerol acyltransferase: D8B26_003408 (9693864), CPC735_004070.
Links Triacylglycerol and 1,2-Diacyl-sn-glycerol. Triacylglycerol + CoA <=> 1,2-Diacyl-sn-glycerol + Acyl-CoA (R02251, EC 2.3.1.20). Catalysed by diacylglycerol O-acyltransferase 1: D8B26_002264 (9691700), CPC735_054550.
1,2-Diacyl-sn-glycerol <=> Phosphatidate. CTP + 1,2-Diacyl-sn-glycerol <=> CDP + Phosphatidate (R09944, EC 2.7.1.174). Catalysed by diacylglycerol kinase (CTP): D8B26_003034 (9694204), CPC735_007490.
Phosphatidylcholine <=> (9Z,12Z,15Z)-Octadecatrienoic acid. Phosphatidylcholine + H2O <=> 1-Acyl-sn-glycero-3-phosphocholine + (9Z,12Z,15Z)-Octadecatrienoic acid (R07859, EC 3.1.1.4). Catalysed by TAG lipase / steryl ester hydrolase / phospholipase A2 / LPA acyltransferase: D8B26_004841, CPC735_063630; cytosolic phospholipase A2: D8B26_000230 (9693102), CPC735_065740.
Phosphatidylethanolamine <=> 1,2-Diacyl-sn-glycerol. Phosphatidylethanolamine + H2O <=> 1,2-Diacyl-sn-glycerol + Ethanolamine phosphate (R02052, EC 3.1.4.3). Catalysed by phospholipase C: D8B26_005428, CPC735_057150.
Phosphatidylethanolamine <=> Phosphatidyl-N-methylethanolamine. S-Adenosyl-L-methionine + Phosphatidylethanolamine <=> S-Adenosyl-L-homocysteine + Phosphatidyl-N-methylethanolamine (R02056, EC 2.1.1.17). Catalysed by phosphatidylethanolamine/phosphatidyl-N-methylethanolamine N-methyltransferase: OPI3 (9695804), CPC735_035000; phosphatidylethanolamine N-methyltransferase: CHO2 (9692120), CPC735_058750.
Phosphatidyl-N-methylethanolamine <=> Phosphatidyl-N-dimethylethanolamine. S-Adenosyl-L-methionine + Phosphatidyl-N-methylethanolamine <=> S-Adenosyl-L-homocysteine + Phosphatidyl-N-dimethylethanolamine (R03424, EC 2.1.1.71). Catalysed by phosphatidylethanolamine/phosphatidyl-N-methylethanolamine N-methyltransferase: OPI3, CPC735_035000.
Phosphatidyl-N-dimethylethanolamine <=> Phosphatidylcholine. S-Adenosyl-L-methionine + Phosphatidyl-N-dimethylethanolamine <=> S-Adenosyl-L-homocysteine + Phosphatidylcholine (R01320, EC 2.1.1.71). Catalysed by phosphatidylethanolamine/phosphatidyl-N-methylethanolamine N-methyltransferase: OPI3, CPC735_035000.
Phosphatidylethanolamine <=> 1,2-Diacyl-sn-glycerol. CDP-ethanolamine + 1,2-Diacyl-sn-glycerol <=> CMP + Phosphatidylethanolamine (R02057, EC 2.7.8.1). Catalysed by ethanolaminephosphotransferase: D8B26_005310 (9691994), D8B26_003673 (9697383), CPC735_057490, CPC735_074260.
ADP <=> ATP. ATP + NDP <=> ADP + Nucleoside triphosphate (R00331, EC 2.7.4.6). Catalysed by nucleoside-diphosphate kinase: NDK1 (9695335), CPC735_030310.
L-Ornithine <=> L-Glutamate 5-semialdehyde. L-Ornithine + 2-Oxoglutarate <=> L-Glutamate 5-semialdehyde + L-Glutamate (R00667, EC 2.6.1.13). Catalysed by ornithine--oxo-acid transaminase: CAR2 (9690598), CPC735_020120.

The pathway described above: Biosynthesis of secondary metabolites - Coccidioides posadasii
KEGG pathway cpw01110
